bin53.mdl (vicru93/Community-scale-metabolic-modelling-in-AD): Phenylalanine, tyrosine and tryptophan biosynthesis
Organism: an organism or community that the file does not name
19 reactions and 30 genes.
The model file names no subsystems; reactions are grouped by the subsystem or pathway that their identifiers have in BiGG, VMH, KEGG or MetaCyc, so a group may be only a fragment of its pathway.

- NADP + Shikimate <-> NADPH + H+ + 3-Dehydroshikimate in the cytosol. Shikimate:NADP+ 3-oxidoreductase (EC 1.1.1.25, 1.1.1.282), encoded by bin53.fa_assembly.RAST.CDS.843_mRNA and bin53.fa_assembly.RAST.CDS.843. Rhea 17740, 17739; KEGG R02413; MetaNetX MNXR104378.
- Oxaloacetate + Pretyrosine <-> L-Aspartate + Prephenate in the cytosol. L-arogenate:2-oxoglutarate aminotransferase (EC 2.6.1.78, 2.6.1.57), encoded by bin53.fa_assembly.RAST.CDS.806. Rhea 20448; KEGG R01731; MetaNetX MNXR107146.
- NAD + Prephenate -> NADH + CO2 + p-hydroxyphenylpyruvate in the cytosol. Prephenate:NAD+ oxidoreductase(decarboxylating) (EC 1.3.1.12), encoded by bin53.fa_assembly.RAST.CDS.804 or (bin53.fa_assembly.RAST.CDS.368 and bin53.fa_assembly.RAST.CDS.2134 and bin53.fa_assembly.RAST.CDS.2134_mRNA and bin53.fa_assembly.RAST.CDS.368_mRNA). Rhea 13870, 13872; KEGG R01728; MetaNetX MNXR103121.
- NADP + Prephenate -> NADPH + CO2 + p-hydroxyphenylpyruvate in the cytosol. Prephenate:NADP+ oxidoreductase(decarboxylating) (EC 1.3.1.13), encoded by bin53.fa_assembly.RAST.CDS.804. Rhea 21643; KEGG R01730; MetaNetX MNXR103122.
- H+ + Prephenate -> H2O + CO2 + Phenylpyruvate in the cytosol. prephenate hydro-lyase (decarboxylating; phenylpyruvate-forming) (EC 4.2.1.51, 4.2.1.91), encoded by (bin53.fa_assembly.RAST.CDS.807_mRNA and bin53.fa_assembly.RAST.CDS.807) or bin53.fa_assembly.RAST.CDS.805. Rhea 21651; KEGG R01373; MetaNetX MNXR126086, MNXR138717.
- H2O + Phosphoenolpyruvate + D-Erythrose4-phosphate -> Phosphate + DAHP in the cytosol. Phosphoenolpyruvate:D-erythrose-4-phosphate C-(1-carboxyvinyl)transferase (phosphate hydrolysing, 2-carboxy-2-oxoethyl-forming) (EC 2.5.1.54, 4.1.2.15), encoded by bin53.fa_assembly.RAST.CDS.805. Rhea 14720; KEGG R01826; MetaNetX MNXR97218.
- DAHP -> Phosphate + 5-Dehydroquinate in the cytosol. 2-Dehydro-3-deoxy-D-arabino-heptonate 7-phosphate phosphate-lyase (cyclyzing) (EC 4.2.3.4), encoded by bin53.fa_assembly.RAST.CDS.2030 and bin53.fa_assembly.RAST.CDS.2030_mRNA. Rhea 21969, 21971; KEGG R03083; MetaNetX MNXR97447.
- 5-Dehydroquinate -> H2O + 3-Dehydroshikimate in the cytosol. 3-Dehydroquinate hydro-lyase (EC 4.2.1.10), encoded by bin53.fa_assembly.RAST.CDS.1112_mRNA and bin53.fa_assembly.RAST.CDS.1112. Rhea 21099; KEGG R03084; MetaNetX MNXR97449.
- ATP + Shikimate -> ADP + H+ + 3-phosphoshikimate in the cytosol. ATP:shikimate 3-phosphotransferase (EC 2.7.1.71), no gene assigned. Rhea 13124; KEGG R02412; MetaNetX MNXR104379.
- Phosphoenolpyruvate + 3-phosphoshikimate <-> Phosphate + 5-O--1-Carboxyvinyl-3-phosphoshikimate in the cytosol. Phosphoenolpyruvate:3-phosphoshikimate 5-O-(1-carboxyvinyl)-transferase (EC 2.5.1.19), encoded by bin53.fa_assembly.RAST.CDS.368 and bin53.fa_assembly.RAST.CDS.2134 and bin53.fa_assembly.RAST.CDS.2134_mRNA and bin53.fa_assembly.RAST.CDS.368_mRNA. Rhea 21259; KEGG R03460; MetaNetX MNXR103226.
- 5-O--1-Carboxyvinyl-3-phosphoshikimate -> Phosphate + Chorismate in the cytosol. 5-O-(1-Carboxyvinyl)-3-phosphoshikimate phosphate-lyase (chorismate-forming) (EC 4.2.3.5), encoded by bin53.fa_assembly.RAST.CDS.1856_mRNA and bin53.fa_assembly.RAST.CDS.1856. Rhea 21021, 21023; KEGG R01714; MetaNetX MNXR96709.
- L-Glutamine + Chorismate -> Pyruvate + L-Glutamate + H+ + Anthranilate in the cytosol. Chorismate pyruvate-lyase (amino-accepting) (EC 4.1.3.27), encoded by bin53.fa_assembly.RAST.CDS.608 and bin53.fa_assembly.RAST.CDS.607 and bin53.fa_assembly.RAST.CDS.608_mRNA. Rhea 21735; KEGG R00986; MetaNetX MNXR95843.
- Anthranilate + PRPP -> PPi + H+ + N-5-phosphoribosyl-anthranilate in the cytosol. N-(5-Phospho-D-ribosyl)anthranilate:pyrophosphate phosphoribosyl-transferase (EC 2.4.2.18), encoded by bin53.fa_assembly.RAST.CDS.606_mRNA and bin53.fa_assembly.RAST.CDS.606. Rhea 11771; KEGG R01073; MetaNetX MNXR95842.
- N-5-phosphoribosyl-anthranilate <-> 1-(2-carboxyphenylamino)-1-deoxyribulose 5-phosphate in the cytosol. N-(5-Phospho-beta-D-ribosyl)anthranilate ketol-isomerase (EC 5.3.1.24), encoded by bin53.fa_assembly.RAST.CDS.604_mRNA and bin53.fa_assembly.RAST.CDS.604. Rhea 21541, 21543; KEGG R03509; MetaNetX MNXR103156.
- H+ + 1-(2-carboxyphenylamino)-1-deoxyribulose 5-phosphate -> H2O + CO2 + Indoleglycerol phosphate in the cytosol. 1-(2-Carboxyphenylamino)-1-deoxy-D-ribulose-5-phosphate carboxy-lyase(cyclizing) (EC 4.1.1.48), encoded by bin53.fa_assembly.RAST.CDS.605_mRNA and bin53.fa_assembly.RAST.CDS.605. Rhea 23477, 23479; KEGG R03508; MetaNetX MNXR100814.
- Indoleglycerol phosphate <-> Glyceraldehyde3-phosphate + indol in the cytosol. (1S,2R)-1-C-(indol-3-yl)glycerol 3-phosphate D-glyceraldehyde-3-phosphate-lyase (EC 4.1.2.8, 4.2.1.20), encoded by bin53.fa_assembly.RAST.CDS.609_mRNA and bin53.fa_assembly.RAST.CDS.603_mRNA and bin53.fa_assembly.RAST.CDS.609 and bin53.fa_assembly.RAST.CDS.603. Rhea 14084; KEGG R02340; MetaNetX MNXR99889.
- L-Serine + indol -> H2O + L-Tryptophan in the cytosol. L-serine hydro-lyase (adding indole; L-tryptophan-forming) (EC 4.2.1.20, 4.2.1.122), encoded by bin53.fa_assembly.RAST.CDS.609_mRNA and bin53.fa_assembly.RAST.CDS.603_mRNA and bin53.fa_assembly.RAST.CDS.609 and bin53.fa_assembly.RAST.CDS.603. Rhea 26435, 26437; KEGG R00674; MetaNetX MNXR104946.
- Chorismate -> Prephenate in the cytosol. Chorismate pyruvatemutase (EC 5.4.99.5), encoded by (bin53.fa_assembly.RAST.CDS.807_mRNA and bin53.fa_assembly.RAST.CDS.807) or bin53.fa_assembly.RAST.CDS.805. Rhea 13900; KEGG R01715; MetaNetX MNXR96708.
- NH3 + Chorismate -> H2O + Pyruvate + H+ + Anthranilate in the cytosol. chorismate pyruvate-lyase (amino-accepting; anthranilate-forming) (EC 4.1.3.27), encoded by bin53.fa_assembly.RAST.CDS.608 and bin53.fa_assembly.RAST.CDS.607 and bin53.fa_assembly.RAST.CDS.608_mRNA. KEGG R00985; MetaNetX MNXR95844.